1290427.3 (emmamglass/PATHGENN), a genome-scale metabolic model of Rickettsia prowazekii str. NMRC Madrid E: subsystems with one or two reactions
The model file names no subsystems; reactions are grouped by the subsystem or pathway that their identifiers have in BiGG, VMH, KEGG or MetaCyc, so a group may be only a fragment of its pathway.
The model names genes by KEGG entries, such as rpr:RP095. These are probably homologs, not this organism's own genes.

1. ALAR, EC 5.1.1.1
   L-Alanine <-> D-Alanine  (cytosol)
   Genes: rpr:RP095
2. ALAALAr, EC 6.3.2.4
   ATP + 2 D-Alanine -> ADP + Ala-Ala + Phosphate + H+  (cytosol)
   Genes: mmn:midi_01206 or rpl:H375_3680
Subsystem: D-Alanine metabolism

1. 2-Chloroethanol:Cytochrome C Oxidoreductase, EC 1.1.2.8
   2-Chloroethanol + Pyrroloquinoline-quinone -> 2-Chloroethanal + PQQH2  (cytosol)
   Genes: ptx:ABW99_14000
2. Formaldehyde dehydrogenase, EC 1.2.1.46
   Formaldehyde + H2O + NAD <-> NADH + Formate + 2 H+  (cytosol)
   Genes: malk:MalAC0309_0109
Subsystem: Chloroalkane and chloroalkene degradation

1. R07385, EC 3.1.4.4
   Plasmenylethanolamine + H2O <-> Aminoethanol + 2-Acyl-1-(1-alkenyl)-sn-glycero-3-phosphate + H+  (cytosol)
   Genes: rpr:RP819
Subsystem: Ether lipid metabolism

1. UDP-N-acetylmuramate:L-alanine ligase (ADP-forming), EC 6.3.2.8
   L-Alanine + UDP-MurNAc + ATP -> ADP + Phosphate + H+ + UDP-N-acetylmuramoyl-L-alanine  (cytosol)
   Genes: rpr:RP247
2. UDP-N-acetylmuramoyl-L-alanine:D-glutamate ligase(ADP-forming), EC 6.3.2.9
   UDP-N-acetylmuramoyl-L-alanine + D-Glutamate + ATP -> UDP-N-acetylmuramoyl-L-alanyl-D-glutamate + ADP + Phosphate + H+  (cytosol)
   Genes: rpn:H374_6620
Subsystem: D-Glutamine and D-glutamate metabolism

1. Pyruvate Dehydrogenase, EC 1.2.1.-, 1.2.1.M10, 1.2.4.1
   NAD + CoA + Pyruvate <-> NADH + CO2 + Acetyl-CoA  (cytosol)
   Genes: rpn:H374_8280 or rpr:RP805 or rpr:RP530 or rpr:RP261 or rpr:RP262 or rpo:MA1_02235
Subsystem: pyruvate fermentation to acetate and lactate I

1. Itaconate--CoA ligase (ADP-forming), EC 6.2.1.5
   Itaconate + ATP + CoA <-> Itaconyl-CoA + ADP + Phosphate  (cytosol)
   Genes: rpr:RP433 or rpn:H374_6390
Subsystem: C5-Branched dibasic acid metabolism

1. Sulfatide sulfohydrolase, EC 3.1.6.1, 3.1.6.8
   Sulfatide + H2O <-> Cerebroside + Sulfate + H+  (cytosol)
   Genes: pcay:FRD00_07775
Subsystem: Sphingolipid metabolism

1. Estrone 3-sulfate sulfohydrolase, EC 3.1.6.1, 3.1.6.2
   Estrone 3-sulfate + H2O -> Estrone + Sulfate + H+  (cytosol)
   Genes: pcay:FRD00_07775
Subsystem: Steroid hormone biosynthesis

1. 4-Glutathionyl Cyclophosphamide Hydrolase, EC 2.5.1.18
   Aldophosphamide + GSH <-> 4-Glutathionyl cyclophosphamide + H2O  (cytosol)
   Genes: rpr:RP490
Subsystem: Drug metabolism - cytochrome P450

1. ATP:riboflavin 5'-phosphotransferase, EC 2.7.1.26
   Riboflavin + ATP <-> FMN + ADP  (cytosol)
   Genes: sbr:SY1_23010
2. ATP:FMN adenylyltransferase, EC 2.7.7.2
   ATP + FMN -> PPi + FAD  (cytosol)
   Genes: sbr:SY1_23010
Subsystem: Riboflavin metabolism

1. 4-epimerase, EC 5.1.3.2
   UDP-glucose <-> UDP-galactose  (cytosol)
   Genes: rpr:RP333
Subsystem: Galactose metabolism

1. 2-Oxoglutarate dehydrogenase complex, EC 1.2.1.M9, 1.2.4.2, 1.8.1.4
   NAD + CoA + 2-Oxoglutarate <-> NADH + CO2 + Succinyl-CoA  (cytosol)
   Genes: rpr:RP179 or rpr:RP805 or rpo:MA1_02235 or rpr:RP180
Subsystem: superpathway of cytosolic glycolysis (plants), pyruvate dehydrogenase and TCA cycle

1. Adenylyl-Molybdopterin:Molybdate Molybdate Transferase (Amp-Forming), EC 2.10.1.1
   Molybdate + 5'-O-{[({[(5aR,8R,9aR)-2-amino-4-oxo-6-sulfanyl-7-sulfido-3,5,5a,8,9a,10-hexahydro-4H-pyrano[3,2-g]pteridin-8-yl]methoxy}phosphinato)oxy]phosphinato}adenosine + H+ <-> Mo-molybdopterin + H2O + AMP  (cytosol)
   Genes: iva:Isova_2221 or aai:AARI_04680
Subsystem: molybdenum cofactor biosynthesis

1. CoA:apo-[acyl-carrier-protein] pantetheinephosphotransferase, EC 2.7.8.-, 2.7.8.7
   apo-ACP + CoA <-> Adenosine 3-5-bisphosphate + ACP  (cytosol)
   Genes: rpr:RP577
2. Dephospho-Coa Kinase, EC 2.7.1.24
   Dephospho-CoA + ATP -> ADP + CoA + H+  (cytosol)
   Genes: rpr:RP731
Subsystem: Pantothenate and CoA biosynthesis

1. D-Arabinose-5-Phosphate Aldose-Ketose-Isomerase, EC 5.3.1.13
   D-Ribulose5-phosphate <-> D-Arabinose5-phosphate  (cytosol)
   Genes: rpr:RP505
Subsystem: superpathway of (Kdo)2-lipid A biosynthesis

1. GDPmannose:dolichyl-phosphate O-beta-D-mannosyltransferase, EC 2.4.1.83
   GDP-mannose + Dolichyl phosphate + H+ <-> Dolichyl phosphate D-mannose + GDP  (cytosol)
   Genes: xbc:ELE36_04495
Subsystem: N-Glycan biosynthesis

1. Glu-Trna(Gln):L-Glutamine Amido-Ligase(Adp-Forming), EC 6.3.5.7
   Glu-tRNA(Gln) + H2O + ATP + L-Glutamine <-> Gln-tRNA(Gln) + ADP + Phosphate + L-Glutamate + H+  (cytosol)
   Genes: rpr:RP152 or rpr:RP153 or rpr:RP151
2. Asp-tRNA(Asn):L-glutamine amido-ligase (ADP-forming), EC 6.3.5.6
   Asn-tRNA(Asn) + ADP + Phosphate + L-Glutamate + 2 H+ <-> Asp-tRNA(Asn) + H2O + ATP + L-Glutamine  (cytosol)
   Genes: rpr:RP152 or rpr:RP153 or rpr:RP151
Subsystem: Aminoacyl-tRNA biosynthesis

1. Acrylamidase, EC 3.5.1.4
   Acrylamide + H2O -> Acrylate + NH3  (cytosol)
   Genes: vei:Veis_0353 or lagg:B0E33_10030
Subsystem: Styrene degradation

1. Indole Acetamide Hydrolase, EC 3.5.1.4
   Indole-3-acetamide + H2O -> Indoleacetate + NH3  (cytosol)
   Genes: vei:Veis_0353 or lagg:B0E33_10030
2. 2-Oxoadipate Dehydrogenase Complex, EC 1.2.4.2, 1.8.1.4, 2.3.1.61
   2-Oxoadipate + NAD + CoA <-> Glutaryl-CoA + NADH + CO2  (cytosol)
   Genes: rpr:RP180
Subsystem: Tryptophan metabolism

1. 3,4-Dihydroxy-L-Phenylalanine:Oxygen 4,5-Oxidoreductase (Recyclizing), EC 1.13.11.-, 1.13.11.29
   L-Dopa + O2 -> 4-(L-Alanin-3-yl)-2-hydroxy-cis,cis-muconate 6-semialdehyde + H+  (cytosol)
   Genes: mtv:RVBD_0781
Subsystem: Tyrosine metabolism

1. Cmp-3-Deoxy-D-Manno-Oct-2-Ulosonate:(Kdo)2-Lipid Iva 3-Deoxy-D-Manno-Oct-2-Ulosonate Transferase [(2->8) Glycosidic Bond-Forming], EC 2.4.99.14
   CMP-KDO + kdo2-lipid iva <-> Kdo3-lipid IVA + CMP + H+  (cytosol)
   Genes: aper:A0U91_02285 or rpr:RP089
Subsystem: Kdo transfer to lipid IVA III (Chlamydia)

1. Gallate:oxygen 3,4-oxidoreductase (decyclizing), EC 1.13.11.3
   Gallate + O2 -> 2-Pyrone-4,6-dicarboxylate + H2O + H+  (cytosol)
   Genes: rpn:H374_6770
Subsystem: gallate degradation II

1. Protocatechuate:oxygen 3,4-oxidoreductase (decyclizing), EC 1.13.11.3
   Protocatechuate + O2 -> 3-Carboxy-cis,cis-muconate + 2 H+  (cytosol)
   Genes: rpn:H374_6770
2. 3-hydroxypimeloyl-CoA:NAD+ oxidoreductase, EC 1.1.1.259
   3-Hydroxypimelyl-CoA + NAD <-> 3-Ketopimelyl-CoA + NADH + H+  (cytosol)
   Genes: rpn:H374_5070
Subsystem: Benzoate degradation

1. 3-Hydroxypropionyl-CoA hydro-lyase, EC 4.2.1.116, 4.2.1.17
   3-Hydroxypropanoyl-CoA <-> Acrylyl-CoA + H2O  (cytosol)
   Genes: rpn:H374_5070
Subsystem: beta-Alanine metabolism

1. 3-hydroxy-5-methylhex-4-enoyl-CoA hydro-lyase, EC 4.2.1.-, 4.2.1.17
   (2E)-5-Methylhexa-2,4-dienoyl-CoA + H2O <-> 3-Hydroxy-5-methylhex-4-enoyl-CoA  (cytosol)
   Genes: rpn:H374_5070
2. 3-hydroxy-5-methylhex-4-enoyl-CoA:NAD+ oxidoreductase, EC 1.1.1.35
   3-Hydroxy-5-methylhex-4-enoyl-CoA + NAD <-> 5-Methyl-3-oxo-4-hexenoyl-CoA + NADH + H+  (cytosol)
   Genes: rpn:H374_5070
Subsystem: Geraniol degradation

1. Udp-N-Acetyl-D-Glucosamine:Undecaprenyl-Phosphate N-Acetyl-D-Glucosamine Phosphotransferase, EC 2.7.8.33
   UDP-N-acetylglucosamine + Undecaprenylphosphate <-> Undecaprenyl diphospho N-acetyl-glucosamine + UMP  (cytosol)
   Genes: vim:GWK91_11425
Subsystem: enterobacterial common antigen biosynthesis

1. Dtdp-4-Dehydrorhamnose Reductase, EC 1.1.1.133
   dTDP-4-oxo-L-rhamnose + NADPH + H+ <-> dTDP-rhamnose + NADP  (cytosol)
   Genes: rpr:RP332
2. Myo-Inositol-1(Or 4)-Monophosphatase, EC 3.1.3.25
   Inositol 3-phosphate + H2O -> Phosphate + L-Inositol  (cytosol)
   Genes: rpr:RP239
Subsystem: Streptomycin biosynthesis

1. ATP:propanoate phosphotransferase, EC 2.7.2.1, 2.7.2.15
   Propionate + ATP <-> Propionyl phosphate + ADP  (cytosol)
   Genes: rpr:RP110
2. PTAALT-RXN, EC 2.3.1.-, 2.3.1.222, 2.3.1.8
   Phosphate + Propionyl-CoA <-> CoA + Propionyl phosphate  (cytosol)
   Genes: rpr:RP109
Subsystem: Propanoate metabolism

1. Acetate Kinase (Ec:2.7.2.1), EC 2.7.2.15
   ATP + Acetate <-> Acetylphosphate + ADP  (cytosol)
   Genes: rpr:RP110
2. Acetyl-Coa:Phosphate Acetyltransferase, EC 2.3.1.8
   Phosphate + Acetyl-CoA <-> CoA + Acetylphosphate  (cytosol)
   Genes: rpr:RP109
Subsystem: Taurine and hypotaurine metabolism

1. 5,10-methylenetetrahydromethanopterin:glycine hydroxymethyltransferase, EC 2.1.2.-, 2.1.2.1
   H4MPT + L-Serine <-> 5,10-Methylenetetrahydromethanopterin + H2O + Glycine  (cytosol)
   Genes: rpr:RP743
2. Formate dehydrogenase (NADP+), EC 1.17.1.10, 1.2.1.43
   NADP + Formate -> NADPH + CO2  (cytosol)
   Genes: nth:Nther_0100
Subsystem: Methane metabolism

1. (R)-Prunasin beta-D-glucohydrolase, EC 3.2.1.118
   H2O + (R)-Prunasin <-> Mandelonitrile + ALPHA-D-GLUCOSE  (cytosol)
   Genes: rpr:RP706
2. amygdalin beta-glucosidase, EC 3.2.1.117
   (R)-Prunasin + ALPHA-D-GLUCOSE <-> (R)-Amygdalin + H2O  (cytosol)
   Genes: rpr:RP706
Subsystem: Cyanoamino acid metabolism

1. 1D-myo-Inositol 1-phosphate phosphohydrolase, EC 3.1.3.25
   Inositol 1-phosphate + H2O -> L-Inositol + Phosphate  (cytosol)
   Genes: rpr:RP239
2. 1D-myo-Inositol 4-phosphate phosphohydrolase, EC 3.1.3.25
   Inositol 4-phosphate + H2O -> Phosphate + L-Inositol  (cytosol)
   Genes: rpr:RP239
Subsystem: Inositol phosphate metabolism

1. octanoyl-[acp]:protein N6-octanoyltransferase, EC 2.3.1.181
   Apoprotein + Octanoyl-ACP <-> Protein N6-(octanoyl)lysine + H+ + ACP  (cytosol)
   Genes: pcre:NCTC12858_00622 or rpl:H375_6390
Subsystem: Lipoic acid metabolism

1. Succinyl-Coa:Acetoacetate Coa-Transferase, EC 2.8.3.5
   Acetoacetate + Succinyl-CoA <-> Succinate + Acetoacetyl-CoA  (cytosol)
   Genes: raf:RAF_ORF0821
Subsystem: Synthesis and degradation of ketone bodies

1. 3'-Phospho-5'-Adenylyl Sulfate 3'-Phosphohydrolase, EC 3.1.3.7
   H2O + 3-phosphoadenylylsulfate -> Phosphate + APS  (cytosol)
   Genes: rpr:RP297
Subsystem: Sulfur metabolism

1. FMNH2:NAD+ oxidoreductase, EC 1.5.1.-, 1.5.1.29, 1.5.1.39
   FMNH2 + NAD <-> NADH + FMN + H+  (cytosol)
   Genes: aab:A4R43_29785
Subsystem: Butirosin and neomycin biosynthesis

1. Carbonic acid hydro-lyase, EC 4.2.1.1
   H+ + H2CO3 <-> H2O + CO2  (cytosol)
   Genes: apm:HIMB5_00004480
Subsystem: cyanate degradation

1. L-alanine transport via diffusion (extracellular to periplasm)
   L-Alanine [extracellular] -> L-Alanine [cytosol]
Subsystem: C4 photosynthetic carbon assimilation cycle, NAD-ME type

1. RXN-9458.ce
   2 Fe2+ [extracellular] -> 2 Fe2+ [cytosol]
Subsystem: iron reduction and absorption